Bacteroides coprophilus DSM 18228 (cgj-tang/MAMBO_MCMC_run), a genome-scale metabolic model of Phocaeicola coprophilus DSM 18228 = JCM 13818: subsystems with one or two reactions
The model file names no subsystems; reactions are grouped by the subsystem or pathway that their identifiers have in BiGG, VMH, KEGG or MetaCyc, so a group may be only a fragment of its pathway.

1. 4-Nitrophenyl phosphate phosphohydrolase, EC 3.1.3.1, 3.1.3.2, 3.1.3.41
   4-nitrophenyl phosphate(2-) + H2O => H+ + phosphate + 4-Hydroxynitrobenzene, p-Nitrophenol  (cytosol)
   Genes: 0000000.0.peg.2084 [g15] or 0000000.0.peg.866 [g16]
Subsystem: Aminobenzoate degradation

1. N-acetylglucosamine kinase, EC 2.7.1.59
   N-acetyl-D-glucosamine + ATP => N-acetyl-D-glucosamine 6-phosphate(2-) + ADP + H+  (cytosol)
Subsystem: Murein Recycling

1. pyruvatethiamin diphosphate acetaldehydetransferase, EC 2.2.1.6
   H+ + pyruvate + Thiamine diphosphate => CO2 + Hydroxy ethyl Thiamin diphosphate  (cytosol)
   Genes: 547042.5.peg.930 [g27] and 547042.5.peg.931 [g28]
Subsystem: Energy Production and Conversion

1. 2-Acetolactate pyruvate-lyase (carboxylating), EC 2.2.1.6
   (S)-2-Acetolactate + Thiamine diphosphate <=> Hydroxy ethyl Thiamin diphosphate + pyruvate  (cytosol)
   Genes: 547042.5.peg.930 [g27] and 547042.5.peg.931 [g28]
2. ornithine transacetylase, EC 2.3.1.35
   N(2)-acetyl-L-ornithine + L-glutamate(1-) <=> N-acetyl-L-glutamate(2-) + Ornithine  (cytosol)
   Genes: 547042.5.peg.2093 [g432]
Subsystem: Amino Acid Metabolism

1. Acetylornithine deacetylase, reversible, EC 3.5.1.14, 3.5.1.16
   N(2)-acetyl-L-ornithine + H2O <=> acetate + Ornithine  (cytosol)
   Genes: 0000000.0.peg.2093 [g33]
Subsystem: UREA CYCLE

1. Adenosyl cobinamide kinase (GTP), EC 2.7.1.156
   Adenosyl cobinamide + GTP => Adenosyl cobinamide phosphate + GDP + H+  (cytosol)
   Genes: 0000000.0.peg.1432 [g19]
2. threonine-phosphate decarboxylase, EC 4.1.1.81
   H+ + L-Threonine O-3-phosphate => D-1-Aminopropan-2-ol O-phosphate + CO2  (cytosol)
   Genes: 0000000.0.peg.1459 [g541]
Subsystem: Vitamin B12 metabolism

1. adenylyl-selenate kinase, EC 2.7.1.25
   Adenylylselenate + ATP => 3'-Phosphoadenylylselenate + ADP + H+  (cytosol)
   Genes: 547042.5.peg.2014 [g50]
Subsystem: Selenoamino acid metabolism

1. 2 aminoethylphosphonate pyruvate transaminase, EC 2.6.1.37
   2-Aminoethylphosphonate + pyruvate => L-alanine + Phosphonoacetaldehyde  (cytosol)
   Genes: 0000000.0.peg.2882 [g53]
Subsystem: Phosphonate and phosphinate metabolism

1. Hexosaminidase, EC 3.2.1.52
   N,N-diacetylchitobiose + H2O <=> 2 N-acetyl-D-glucosamine  (cytosol)
   Genes: 0000000.0.peg.1099 [g59] or 0000000.0.peg.1246 [g60] or 0000000.0.peg.1558 [g61] or (0000000.0.peg.2137 [g62] and 0000000.0.peg.896 [g63]) or 0000000.0.peg.2288 [g64] or (0000000.0.peg.2913 [g65] and 0000000.0.peg.2914 [g66]) or 0000000.0.peg.2949 [g67] or 0000000.0.peg.3123 [g68] or 0000000.0.peg.578 [g69] or (0000000.0.peg.782 [g70] and 0000000.0.peg.783 [g71])
2. UDP-N-acetylglucosamine 4-epimerase, EC 5.1.3.7
   UDP-N-acetyl-alpha-D-glucosamine(2-) <=> UDP-N-acetyl-D-galactosamine(2-)  (cytosol)
   Genes: 0000000.0.peg.660 [g563]
Subsystem: Aminosugars metabolism

1. 4-amino-5-hydroxymethyl-2-methylpyrimidine synthetase
   5-amino-1-(5-phospho-D-ribosyl)imidazole + H2O => 4-Amino-5-hydroxymethyl-2-methylpyrimidine + glycolaldehyde + 0.5 O2 + phosphate  (cytosol)
   Genes: 0000000.0.peg.1272 [g72]
2. Thiamin pyrophosphokinase (EC 2.7.6.2), EC 4.2.3.1
   ATP + Thiamin => AMP + H+ + Thiamine diphosphate  (cytosol)
   Genes: 0000000.0.peg.460 [g548]
Subsystem: Thiamine metabolism

1. aldehyde dehydrogenase (formaldehyde, NAD), EC 1.2.1.46
   formaldehyde + H2O + NAD+ => Formate + 2 H+ + NADH  (cytosol)
2. cytochrome oxidase bd (menaquinol-8: 2 protons), EC 1.10.3.12
   2 H+ [cytosol] + Menaquinol 8 [cytosol] + 0.5 O2 [cytosol] => H2O [cytosol] + 2 H+ [extracellular] + Menaquinone 8 [cytosol]
   Genes: 0000000.0.peg.110 [g164] or (0000000.0.peg.335 [g165] and 0000000.0.peg.336 [g166])
Subsystem: Redox Metabolism

1. N-acetylmuramoyl-L-alanine amidase, EC 3.5.1.28
   N-Acetyl-D-muramoyl-L-alanine + H2O => N-Acetyl-D-muramoate + L-alanine  (cytosol)
   Genes: 0000000.0.peg.523 [g86]
Subsystem: Peptidoglycan biosynthesis

1. anthranilate synthase 2, EC 4.1.3.27
   chorismate + Ammonium => anthranilate + H2O + H+ + pyruvate  (cytosol)
   Genes: 547042.5.peg.2411 [g94] and 547042.5.peg.2412 [g95]
2. phosphoribosylanthranilate isomerase, EC 5.3.1.24
   N-(5-Phospho-D-ribosyl)anthranilate <=> 1-(2-Carboxyphenylamino)-1-deoxy-D-ribulose 5-phosphate  (cytosol)
   Genes: 547042.5.peg.2408 [g479]
Subsystem: Phenylalanine, tyrosine and tryptophan biosynthesis

1. arginase, EC 3.5.3.1
   L-argininium(1+) + H2O => Ornithine + Urea  (cytosol)
   Genes: 0000000.0.peg.1845 [g102]
Subsystem: Urea cycle/amino group metabolism

1. ATP synthase (four protons for one ATP), EC 3.6.3.14
   ADP [cytosol] + 4 H+ [extracellular] + phosphate [cytosol] => ATP [cytosol] + H2O [cytosol] + 3 H+ [cytosol]
   Genes: 0000000.0.peg.1065 [g120] and 0000000.0.peg.560 [g121] and 0000000.0.peg.561 [g122] and 0000000.0.peg.563 [g123] and 0000000.0.peg.564 [g124] and 0000000.0.peg.565 [g125] and 0000000.0.peg.566 [g126] and 0000000.0.peg.567 [g127] and 0000000.0.peg.568 [g128]
2. hydrogen:ferredoxin oxidoreductase, EC 1.12.7.2
   Reduced ferredoxin => Oxidized ferredoxin + Hydrogen  (cytosol)
Subsystem: Respiration

1. Butyrate kinase, reversible, EC 2.7.2.7
   ATP + butyrate <=> ADP + Butanoyl phosphate  (cytosol)
   Genes: 0000000.0.peg.263 [g139]
2. Phosphate butyryltransferase (EC 2.3.1.19)
   Butanoyl-CoA + phosphate <=> Butanoyl phosphate + CoA  (cytosol)
   Genes: 0000000.0.peg.262 [g438]
Subsystem: Butanoate metabolism

1. carbamate hydro-lyase, EC 4.2.1.104
   Carbamate + 2 H+ <=> CO2 + Ammonium  (cytosol)
2. carboxylic acid dissociation, EC 4.2.1.1
   CO2 + H2O <=> H+ + Bicarbonate  (cytosol)
   Genes: 0000000.0.peg.1805 [g295]
Subsystem: Nitrogen metabolism

1. Choline sulfate sulfohydrolase, EC 3.1.6.6
   Choline sulfate + H2O => Choline + H+ + sulfate  (cytosol)
   Genes: 0000000.0.peg.3020 [g148] or 0000000.0.peg.854 [g149]
Subsystem: Alternate Carbon and Nitrogen source, Amines and Polyamines Metabolism

1. cob(I)yrinic acid a,c-diamide adenosyltransferase, EC 2.5.1.17
   ATP + Cob(I)yrinate a,c diamide + H+ => Adenosyl cobyrinate diamide + triphosphate(5-)  (cytosol)
   Genes: 0000000.0.peg.98 [g140]
2. Hydrogenobyrinate  <=> Hydrogenobyrinate a,c diamide, EC 6.3.5.9, 6.3.5.11
   2 ATP + 2 L-glutamine + H2O + Hydrogenobyrinate => 2 ADP + 2 L-glutamate(1-) + H+ + Hydrogenobyrinate a,c diamide + Diphosphate  (cytosol)
   Genes: 0000000.0.peg.1461 [g162]
Subsystem: Porphyrin and chlorophyll metabolism

1. dCMP deaminase, EC 3.5.4.12
   dCMP + H2O + H+ <=> dUMP + Ammonium  (cytosol)
   Genes: 0000000.0.peg.347 [g180]
2. Uridine kinase (ITP:Uridine), EC 3.2.1.18
   ITP(3-) + Uridine => H+ + IDP(3-) + UMP  (cytosol)
   Genes: 0000000.0.peg.2163 [g168] or 0000000.0.peg.963 [g169]
Subsystem: Pyrimidine metabolism

1. 2-dehydro-3-deoxy-phosphogluconate aldolase, EC 4.1.2.14
   4-hydroxy-2-oxoglutarate(2-) <=> glyoxylate + pyruvate  (cytosol)
   Genes: 0000000.0.peg.3022 [g185]
2. Glycolate dehydrogenase (NAD), EC 1.1.1.26
   glycolate + NAD+ <=> glyoxylate + H+ + NADH  (cytosol)
Subsystem: Glyoxylate and dicarboxylate metabolism

1. dihydroneopterin aldolase, EC 4.1.2.25
   Dihydroneopterin => 2-Amino-4-hydroxy-6-hydroxymethyl-7,8-dihydropteridine + glycolaldehyde  (cytosol)
   Genes: 0000000.0.peg.3264 [g195]
2. dihydropteroate synthase, EC 2.5.1.15
   2-Amino-4-hydroxy-6-hydroxymethyl-7,8-dihydropteridine + 4-Aminobenzoate => Dihydropteroate + H2O  (cytosol)
   Genes: 0000000.0.peg.265 [g204]
Subsystem: Folate biosynthesis

1. GTP cyclohydrolase II, EC 3.5.4.25
   GTP + 3 H2O => 2,5-Diamino-6-hydroxy-4-(5-phosphoribosylamino)-pyrimidine + Formate + 2 H+ + Diphosphate  (cytosol)
   Genes: 0000000.0.peg.2955 [g178]
2. diaminohydroxyphosphoribosylaminopyrimidine deaminase, EC 3.5.4.26
   2,5-Diamino-6-hydroxy-4-(5-phosphoribosylamino)-pyrimidine + H2O + H+ => 5-Amino-6-(5-phosphoribosylamino)uracil + Ammonium  (cytosol)
   Genes: 0000000.0.peg.2179 [g100]
Subsystem: Riboflavin metabolism

1. fatty-acid--CoA ligase (tetradecanoate), EC 6.2.1.3
   ATP + CoA + tetradecanoate (n-C14:0) <=> AMP + Diphosphate + Tetradecanoyl-CoA (n-C14:0CoA)  (cytosol)
   Genes: 0000000.0.peg.1008 [g231] or 0000000.0.peg.2092 [g232] or 0000000.0.peg.721 [g233] or 0000000.0.peg.754 [g234]
Subsystem: Fatty Acid Degradation

1. phosphoribosylglycinamide synthetase, EC 6.3.4.13
   ATP + Glycine + 5-Phospho-beta-D-ribosylamine => ADP + N1-(5-Phospho-D-ribosyl)glycinamide + H+ + phosphate  (cytosol)
   Genes: 547042.5.peg.1849 [g478]
2. phosphoribosylglycinamide formyltransferase, irreversible, EC 2.1.2.2
   10-Formyltetrahydrofolate + N1-(5-Phospho-D-ribosyl)glycinamide => N2-Formyl-N1-(5-phospho-D-ribosyl)glycinamide + H+ + 5,6,7,8-Tetrahydrofolate  (cytosol)
   Genes: 547042.5.peg.981 [g263]
Subsystem: Purine synthesis

1. glycine-cleavage complex, EC 1.4.4.2
   Glycine + H+ + Lipoylprotein => S-Aminomethyldihydrolipoylprotein + CO2  (cytosol)
   Genes: 0000000.0.peg.548 [g265]
Subsystem: Glycine, serine and threonine metabolism

1. glycine cleavage complex, EC 2.1.2.10
   S-Aminomethyldihydrolipoylprotein + 5,6,7,8-Tetrahydrofolate => Dihydrolipolprotein + 5,10-Methylenetetrahydrofolate + Ammonium  (cytosol)
   Genes: 0000000.0.peg.2166 [g266] and 0000000.0.peg.2364 [g267]
Subsystem: One carbon pool by folate

1. glyoxalate carboligase, EC 4.1.1.47
   2 glyoxylate + H+ => 2-Hydroxy-3-oxopropanoate + CO2  (cytosol)
Subsystem: Glyoxylate Metabolism

1. hydrolysis of glycylphenylalanine, EC 3.4.11.2, 3.4.13
   Glycylphenylalanine + H2O <=> Glycine + L-phenylalanine  (cytosol)
   Genes: 0000000.0.peg.1410 [g79] or 0000000.0.peg.1958 [g80] or 0000000.0.peg.218 [g81] or 0000000.0.peg.957 [g82]
Subsystem: Alternate Carbon and Nitrogen source, Dipeptide Metabolism

1. Histidinol-phosphate aminotransferase (EC 2.6.1.9)
   2-Oxoglutarate + L-Histidinol phosphate <=> L-glutamate(1-) + 3-(Imidazol-4-yl)-2-oxopropyl phosphate  (cytosol)
   Genes: 547042.5.peg.967 [g316]
Subsystem: Amino acids and related molecules

1. L-arogenate:2-oxoglutarate aminotransferase, EC 2.6.1.57
   L-Arogenate + Oxaloacetate <=> L-aspartate(1-) + Prephenate  (cytosol)
   Genes: 547042.5.peg.2628 [g116]
Subsystem: Phenylalanine metabolism

1. lactoylglutathione lyase, EC 4.4.1.5
   Reduced glutathione + methylglyoxal => (R)-S-lactoylglutathionate(1-)  (cytosol)
   Genes: 0000000.0.peg.381 [g355]
Subsystem: Methylglyoxal Metabolism

1. Arogenate dehydrogenase (NAD+), EC 1.3.1.43
   L-Arogenate + NAD+ <=> CO2 + NADH + L-tyrosine  (cytosol)
   Genes: 547042.5.peg.2626 [g358]
Subsystem: Tyrosine metabolism

1. malic enzyme (NADP), EC 1.1.1.40
   (S)-malate(2-) + NADP+ => CO2 + NADPH + pyruvate  (cytosol)
   Genes: 0000000.0.peg.1902 [g370]
Subsystem: Anaplerotic Reactions

1. Methylmalonyl-CoA mutase, EC 5.4.99.2
   Succinyl-CoA <=> (R)-methylmalonyl-CoA(5-)  (cytosol)
   Genes: 0000000.0.peg.3040 [g386] and 0000000.0.peg.3041 [g387]
Subsystem: Propanoate metabolism

1. NADH dehydrogenase (ubiquinone-8 & 3.5 protons), EC 1.6.5.3
   4.5 H+ [cytosol] + NADH [cytosol] + Ubiquinone-8 [cytosol] => 3.5 H+ [extracellular] + NAD+ [cytosol] + Ubiquinol-8 [cytosol]
   Genes: 0000000.0.peg.2562 [g392] and 0000000.0.peg.2563 [g393] and 0000000.0.peg.2564 [g394] and 0000000.0.peg.2565 [g395] and 0000000.0.peg.2566 [g396] and 0000000.0.peg.2567 [g397] and 0000000.0.peg.2568 [g398] and 0000000.0.peg.2569 [g399] and 0000000.0.peg.2570 [g400] and 0000000.0.peg.2571 [g401]
Subsystem: Oxidoreduction of electron transfer metabolites

1. NAD kinase (dTTP), EC 2.7.1.23
   dTTP + NAD+ => dTDP + H+ + NADP+  (cytosol)
   Genes: 0000000.0.peg.1638 [g402]
Subsystem: Nucleotides and nucleic acids

1. NAPRTase, EC 6.3.4.21
   H+ + Nicotinate + 5-Phospho-alpha-D-ribose 1-diphosphate => Nicotinate D-ribonucleotide + Diphosphate  (cytosol)
   Genes: 0000000.0.peg.1186 [g404] or 0000000.0.peg.2861 [g405]
Subsystem: Nicotinate and nicotinamide metabolism

1. nucleoside-diphosphate kinase (ATP:IDP), EC 2.7.4.6
   ATP + IDP(3-) <=> ADP + ITP(3-)  (cytosol)
   Genes: 0000000.0.peg.1464 [g408]
Subsystem: Purine metabolism

1. 5-nucleotidase (dTMP), EC 3.1.3.35, 3.1.3.5, 3.1.3.89
   H2O + NMN => phosphate + N-Ribosylnicotinamide  (cytosol)
   Genes: 0000000.0.peg.1230 [g2] or (0000000.0.peg.2947 [g415] and 0000000.0.peg.2948 [g416])
Subsystem: Vitamin B2 metabolism

1. Orotidine-5'-phosphate pyrophosphate phosphoribosyltransferase, EC 2.4.2.10
   Orotate + 5-Phospho-alpha-D-ribose 1-diphosphate => Orotidine 5'-phosphate + Diphosphate  (cytosol)
   Genes: 547042.5.peg.2183 [g433]
2. uridine kinase (dTTP:Uridine), EC 2.7.1.48
   dTTP + Uridine => dTDP + H+ + UMP  (cytosol)
Subsystem: Pyrimidine synthesis

1. phosphonoacetaldehyde hydrolase, EC 3.11.1.1
   H2O + Phosphonoacetaldehyde => acetaldehyde + phosphate  (cytosol)
   Genes: 0000000.0.peg.2881 [g435]
Subsystem: aminophosphonate metabolism

1. phospho-N-acetylmuramoyl-pentapeptide-transferase (gamma-glutamate), EC 2.7.8.13
   UDP-N-acetylmuramoyl-L-alanyl-gamma-D-glutamyl-L-lysyl-D-alanyl-D-alanine + Undecaprenyl phosphate => Undecaprenyl-diphospho-N-acetylmuramoyl-L-alanyl-gamma-D-glutamyl-L-lysyl-D-alanyl-D-alanine + UMP  (cytosol)
   Genes: 0000000.0.peg.1153 [g437]
2. UDP-N-acetylglucosamine-N-acetylmuramyl-(pentapeptide)pyrophosphoryl-undecaprenol N-acetylglucosamine transferase, EC 2.4.1.227
   Undecaprenyl-diphospho-N-acetylmuramoyl-L-alanyl-gamma-D-glutamyl-L-lysyl-D-alanyl-D-alanine + UDP-N-acetyl-alpha-D-glucosamine(2-) => H+ + Undecaprenyl-diphospho-N-acetylmuramoyl-(N-acetylglucosamine)-L-alanyl-gamma-D-glutamyl-L-lysyl-D-alanyl-D-alanine + UDP  (cytosol)
   Genes: 0000000.0.peg.1150 [g567]
Subsystem: Peptidoglycan Metabolism

1. pyruvate carboxylase, EC 6.4.1.1
   ATP + Bicarbonate + pyruvate => ADP + H+ + Oxaloacetate + phosphate  (cytosol)
   Genes: 0000000.0.peg.2963 [g21]
Subsystem: TCA cycle

1. pyruvate dehydrogenase (lipoamide), EC 1.2.4.1
   H+ + lipoamide + pyruvate => S-Acetyldihydrolipoamide + CO2  (cytosol)
2. pyruvate dehydrogenase (dihydrolipoamide) reversible, EC 2.3.1.12
   S-Acetyldihydrolipoamide + CoA <=> Acetyl-CoA + dihydrolipoamide  (cytosol)
Subsystem: Gluconeogenesis

1. Pyruvate,phosphate dikinase., EC 2.7.9.1
   ATP + phosphate + pyruvate => AMP + H+ + Phosphoenolpyruvate + Diphosphate  (cytosol)
   Genes: 0000000.0.peg.611 [g475]
Subsystem: Central Metabolism

1. phosphopantothenate-cysteine ligase, EC 3.1.3.4
   D-4'-Phosphopantothenate + ATP + L-cysteine => N-((R)-4-Phosphopantothenoyl)-L-cysteine + AMP + H+ + Diphosphate  (cytosol)
   Genes: 0000000.0.peg.371 [g473]
Subsystem: CoA Biosynthesis

1. raffinose transport via ABC system (import)
   ATP [cytosol] + H2O [cytosol] + Raffinose [extracellular] => ADP [cytosol] + H+ [cytosol] + phosphate [cytosol] + Raffinose [cytosol]
Subsystem: ATP-driven transport

1. raffinose hydrolyzing enzyme, EC 3.2.1.26
   H2O + Raffinose => D-Fructose + Melibiose  (cytosol)
   Genes: 0000000.0.peg.2046 [g243]
Subsystem: Raffinose Metabolism

1. L-ribulose-5-phosphate 3-epimerase, EC 5.1.3.22, 5.-.-.-
   L-Ribulose 5-phosphate <=> L-Xylulose 5-phosphate  (cytosol)
   Genes: 547042.5.peg.2839 [g503]
2. UDPglucoseNAD+ oxidoreductase, EC 1.1.1.22
   H2O + 2 NAD+ + UDPglucose <=> 3 H+ + 2 NADH + UDP-D-glucuronate  (cytosol)
   Genes: 0000000.0.peg.1429 [g573] or 0000000.0.peg.503 [g574]
Subsystem: Pentose and glucuronate interconversions

1. sulfate adenylyltransferase, EC 2.7.7.4
   ATP + H+ + sulfate => 5'-adenylyl sulfate(2-) + Diphosphate  (cytosol)
   Genes: 0000000.0.peg.2015 [g512] and 0000000.0.peg.2016 [g513]
Subsystem: Nucleotides

1. superoxide dismutase, EC 1.15.1.1
   2 H+ + 2 superoxide => Hydrogen peroxide + O2  (cytosol)
   Genes: 0000000.0.peg.2051 [g526]
2. hydrogen-peroxide:hydrogen-peroxide oxidoreductase EC:1.11.1.6
   2 Hydrogen peroxide => 2 H2O + O2  (cytosol)
   Genes: 0000000.0.peg.1300 [g683]
Subsystem: ROS Detoxification

1. a-galactosidase (stachyose), EC 3.2.1.22
   H2O + Stachyose <=> D-Galactose + Raffinose  (cytosol)
   Genes: 0000000.0.peg.2028 [g260]
Subsystem: Plant polysaccharide degradation

1. hydrogen peroxide reductase (thioredoxin), EC 1.11.1.7
   Hydrogen peroxide + Reduced thioredoxin => 2 H2O + Oxidized thioredoxin  (cytosol)
   Genes: 0000000.0.peg.1991 [g536] or 0000000.0.peg.256 [g537] or 0000000.0.peg.420 [g538]
Subsystem: Cofactor and Prosthetic Group Metabolism

1. Thioredoxin reductase (EC 1.8.1.9)
   H+ + NADPH + Oxidized thioredoxin <=> NADP+ + Reduced thioredoxin  (cytosol)
   Genes: 0000000.0.peg.475 [g556]
Subsystem: Sulfur metabolism

1. (1S,2R)-1-C-(indol-3-yl)glycerol 3-phosphate, EC 4.2.1.20
   C-(3-Indolyl)-glycerol 3-phosphate <=> Glyceraldehyde 3-phosphate + Indole  (cytosol)
   Genes: 547042.5.peg.2407 [g557] and 547042.5.peg.2413 [g558]
2. Tryptophan synthase (indole), reversible, EC 4.2.1.20
   Indole + L-serine <=> H2O + L-tryptophan  (cytosol)
   Genes: 547042.5.peg.2407 [g557] and 547042.5.peg.2413 [g558]
Subsystem: Tryptophan metabolism

1. URFGTT, EC 2.1.1.-
   2-Octaprenyl-6-methoxy-1,4-benzoquinone + S-Adenosyl-L-methionine => 2-Octaprenyl-3-methyl-6-methoxy-1,4-benzoquinone + S-Adenosyl-L-homocysteine + H+  (cytosol)
   Genes: 0000000.0.peg.1242 [g89] or 0000000.0.peg.2474 [g90]
Subsystem: Ubiquinone Biosynthesis